SRR9206504.asm1 (Gibbons-Lab/2021_microbiome_course_data): Nitrogen metabolism
Organism: an organism or community that the file does not name
14 reactions and 11 genes.
The model file names no subsystems; reactions are grouped by the subsystem or pathway that their identifiers have in BiGG, VMH, KEGG or MetaCyc, so a group may be only a fragment of its pathway.

reaction | equation | compartment | EC | gene rule | PMID
Agmatine deaminase | Agmatine + H2O → N-Carbamoylputrescine + Ammonium | cytosol | 3.5.3.12 | k141_88_25 | -
N-carbamoylputrescine amidohydrolase | N-Carbamoylputrescine + 2 H2O + H+ → Bicarbonate + Ammonium + Putrescine | cytosol | - | k141_88_26 | -
Allantoinase | Allantoin + H2O → Allantoate + H+ | cytosol | 3.5.2.5 | k141_10_4 or k141_82_46 | -
Glycine cleavage system, cytosol | CO2 + 5,10-Methylenetetrahydrofolate + NADH + Ammonium → Glycine + NAD+ + 5,6,7,8-Tetrahydrofolate | cytosol | 1.4.4.2, 1.8.1.4, 2.1.2.10 | k141_39_99 | -
NADH:flavorubredoxin oxidoreductase | H+ + NADH + 2 Nitric oxide → H2O + Nitrous oxide + NAD+ | cytosol | 1.7.1.14 | k141_91_268 | -
Nitrous oxide reductase (nadh) | H+ + Nitrous oxide + NADH → H2O + Nitrogen + NAD+ | cytosol | 1.7.99.6 | k141_53_86 | -
Nitrite Reductase (NADPH) | 5 H+ + 3 NADPH + Nitrite → 2 H2O + 3 NADP+ + Ammonium | cytosol | 1.7.1.4 | k141_11_52 | -
Nitrite Reductase (Ubiquinole-8, periplasm) | 2 H+ [periplasm] + Nitrite [periplasm] + 3 Ubiquinol-8 [cytosol] → 2 H2O [periplasm] + Ammonium [periplasm] + 3 Ubiquinone-8 [cytosol] | several | - | k141_34_65 | -
Nitrite Reductase (Menaquinole-8, periplasm) | 2 H+ [periplasm] + 3 Menaquinol 8 [cytosol] + Nitrite [periplasm] → 2 H2O [periplasm] + 3 Menaquinone 8 [cytosol] + Ammonium [periplasm] | several | - | k141_34_65 | -
Nitrite reductase (NADH) | 4 H+ + 3 NADH + Nitrite → H2O + 3 NAD+ + Ammonium hydroxide | cytosol | - | k141_11_52 | -
Nitrite reductase (NADPH) | 4 H+ + 3 NADPH + Nitrite → H2O + 3 NADP+ + Ammonium hydroxide | cytosol | 1.7.1.4 | k141_11_52 | -
Ureidoglycolate hydrolase | H2O + 2 H+ + (-)-Ureidoglycolate → CO2 + Glyoxylate + 2 Ammonium | cytosol | 3.5.1.116, 3.5.3.19 | - | -
Glutamate dehydrogenase (NAD) | L-Glutamate + H2O + NAD+ ⇌ 2-Oxoglutarate + 2 H+ + NADH + Ammonia | cytosol | 1.4.1.2, 1.4.1.3, 1.4.1.4 | k141_33_55 | -
L-glutamate ferredoxin oxidoreductase | 2-Oxoglutarate + 2 Reduced ferredoxin + L-Glutamine + 2 H+ → 2 Oxidized ferredoxin + 2 L-Glutamate | cytosol | 1.4.7.1 | k141_9_110 | -